Pichia pastoris genome-scale metabolic model (pkocabas80/iPichia2): Threonine and Lysine Metabolism
Organism: Komagataella pastoris
11 reactions and 9 genes.

- l-allo-threonine => glycine + acetaldehyde in the cytosol. L-allo-Threonine Aldolase (EC 4.1.2.49), encoded by PAS_chr4_0112.
- l-threonine => ammonium + 2-oxobutanoate in the mitochondria. L-threonine deaminase, mitochondrial (EC 4.3.1.19), encoded by PAS_chr1-4_0243.
- H2O + nad+ + 4-trimethylammoniobutanal => 2 h+ + NADH + 4-trimethylammoniobutanoate in the cytosol. 4-trimethylaminobutyraldehyde dehydrogenase (EC 1.2.1.3), encoded by PAS_chr1-4_0064 or PAS_chr2-1_0453.
- H2O + but-1-ene-1,2,4-tricarboxylate <=> homoisocitrate in the mitochondria. homoacontinate hydratase, mitochondrial (EC 4.2.1.36), encoded by PAS_chr4_0795.
- H2O + o-phospho-l-homoserine => phosphate + l-threonine in the cytosol. threonine synthase (EC 4.2.3.1), encoded by PAS_chr2-1_0269.
- l-threonine => glycine + acetaldehyde in the cytosol. Threonine aldolase (EC 4.1.2.5), encoded by PAS_chr4_0112.
- h+ + ATP + NADH + l-2-aminoadipate => diphosphate + nad+ + AMP + l-2-aminoadipate 6-semialdehyde in the cytosol. L-aminoadipate-semialdehyde dehydrogenase (NADH) (EC 1.2.1.95), encoded by PAS_chr1-4_0153.
- H2O + nad+ + l-2-aminoadipate 6-semialdehyde => 2 h+ + NADH + l-2-aminoadipate in the cytosol. L-aminoadipate-semialdehyde dehydrogenase (NADH) (EC 1.2.1.31), encoded by PAS_chr1-4_0153.
- h+ + ATP + NADPH + l-2-aminoadipate => diphosphate + AMP + NADP+ + l-2-aminoadipate 6-semialdehyde in the cytosol. L-aminoadipate-semialdehyde dehydrogenase (NADPH) (EC 1.2.1.95), encoded by PAS_chr1-4_0153.
- h+ + l-glutamate + NADPH + l-2-aminoadipate 6-semialdehyde <=> H2O + NADP+ + l-saccharopine in the cytosol. saccharopine dehydrogenase (NADP, L-glutamate forming) (EC 1.5.1.10), encoded by PAS_chr3_0528.
- H2O + nad+ + l-saccharopine <=> h+ + 2-oxoglutarate + NADH + l-lysine in the cytosol. saccharopine dehydrogenase (NAD, L-lysine forming) (EC 1.5.1.7), encoded by PAS_chr1-1_0447.